Biomass in an organism or community that the file does not name
Subsystem of PSTv4_post_ensemble1 (gregmedlock/psy_recon), a genome-scale metabolic model of an organism or community that the file does not name. It holds 4 reactions.

1. Pseudomonas biomass
   0.0001 Ubiquinol-9 + 0.012557 Phosphatidylglycerol dihexadecanoyl + 0.0078591 cardiolipin tetrahexadecanoyl + 0.0037982 Phosphatidylglycerol dihexadec-9-enoyl + 0.0041649 cardiolipin tetrahexadec-9-enoyl + 0.00037815 cardiolipin tetraoctadecanoyl + 0.011557 Phosphatidylglycerol dioctadec-11-enoyl + 0.011889 cardiolipin tetraoctadec-11-enoyl + 0.016114 dTMP + 2.5e-05 Glycogen + 0.03128 dCMP + 0.016114 dAMP + 0.03128 dGMP + 0.047824 phosphatidylethanolamine dihexadecanoyl + 0.020287 phosphatidylethanolamine dihexadec-9enoyl + 0.068198 phosphatidylethanolamine dioctadec-11-enoyl + 0.00097843 clpn190cyc + 0.00053681 clpn170cyc + 0.0013602 pe170cyc + 0.0030243 pe190cyc + 0.00079222 pg170cyc + 0.0015844 pg190cyc + 59.81 H2O + 0.19852 L-Aspartate + 59.81 ATP + 0.037522 L-Cysteine + 0.22711 L-Glutamate + 0.15885 L-Glutamine + 0.18967 L-Proline + 0.0001 5-10-Methylenetetrahydrofolate + 0.075597 L-Methionine + 0.15571 L-Isoleucine + 0.25796 L-Valine + 0.080962 L-Histidine + 0.10147 AMP + 0.15587 L-Threonine + 0.56945 Putrescine + 0.28478 L-Arginine + 0.46473 L-Leucine + 0.00042166 Phosphatidylglycerol dioctadecanoyl + 0.025523 Pseudomonas aeruginosa Lipid A + 0.20628 L-Serine + 0.055547 L-Tryptophan + 0.098535 L-Asparagine + 0.13262 L-Phenylalanine + 0.43505 L-Alanine + 0.31517 Glycine + 0.094677 L-Tyrosine + 0.10702 L-Lysine + 0.20202 CMP + 0.099817 UMP + 0.053367 Peptidoglycan polymer (n subunits) + 0.0001 Heme + 0.19855 GMP + 0.0020692 phosphatidylethanolamine dioctadecanoyl → 59.81 H+ + 59.81 Phosphate + 59.81 ADP + 0.69664 PPi  (cytosol)

2. Pseudomonas biomass
   59.81 H2O + 0.19852 L-Aspartate + 1e-06 Ubiquinol-9 + 59.81 ATP + 0.037522 L-Cysteine + 0.22711 L-Glutamate + 0.15885 L-Glutamine + 0.18967 L-Proline + 0.075597 L-Methionine + 0.15571 L-Isoleucine + 0.25796 L-Valine + 0.080962 L-Histidine + 0.10147 AMP + 0.15587 L-Threonine + 0.56945 Putrescine + 0.28478 L-Arginine + 0.46473 L-Leucine + 0.012557 Phosphatidylglycerol dihexadecanoyl + 0.00042166 Phosphatidylglycerol dioctadecanoyl + 0.025523 Pseudomonas aeruginosa Lipid A + 0.20628 L-Serine + 0.055547 L-Tryptophan + 0.098535 L-Asparagine + 0.13262 L-Phenylalanine + 0.43505 L-Alanine + 0.31517 Glycine + 0.0078591 cardiolipin tetrahexadecanoyl + 0.0037982 Phosphatidylglycerol dihexadec-9-enoyl + 0.0041649 cardiolipin tetrahexadec-9-enoyl + 0.00037815 cardiolipin tetraoctadecanoyl + 0.011557 Phosphatidylglycerol dioctadec-11-enoyl + 0.011889 cardiolipin tetraoctadec-11-enoyl + 0.094677 L-Tyrosine + 0.10702 L-Lysine + 0.20202 CMP + 0.099817 UMP + 0.053367 Peptidoglycan polymer (n subunits) + 0.016114 dTMP + 1e-06 Heme + 2.5e-05 Glycogen + 0.03128 dCMP + 0.016114 dAMP + 0.03128 dGMP + 0.19855 GMP + 0.047824 phosphatidylethanolamine dihexadecanoyl + 0.020287 phosphatidylethanolamine dihexadec-9enoyl + 0.0020692 phosphatidylethanolamine dioctadecanoyl + 0.068198 phosphatidylethanolamine dioctadec-11-enoyl + 0.00097843 clpn190cyc + 0.00053681 clpn170cyc + 0.0013602 pe170cyc + 0.0030243 pe190cyc + 0.00079222 pg170cyc + 0.0015844 pg190cyc → 59.81 H+ + 59.81 Phosphate + 59.81 ADP + 0.69664 PPi  (cytosol)

3. Pseudomonas biomass
   59.81 H2O + 0.19852 L-Aspartate + 59.81 ATP + 0.037522 L-Cysteine + 0.22711 L-Glutamate + 0.15885 L-Glutamine + 0.18967 L-Proline + 0.075597 L-Methionine + 0.15571 L-Isoleucine + 0.25796 L-Valine + 0.080962 L-Histidine + 0.10147 AMP + 0.15587 L-Threonine + 0.56945 Putrescine + 0.28478 L-Arginine + 0.46473 L-Leucine + 0.012557 Phosphatidylglycerol dihexadecanoyl + 0.00042166 Phosphatidylglycerol dioctadecanoyl + 0.025523 Pseudomonas aeruginosa Lipid A + 0.20628 L-Serine + 0.055547 L-Tryptophan + 0.098535 L-Asparagine + 0.13262 L-Phenylalanine + 0.43505 L-Alanine + 0.31517 Glycine + 0.0078591 cardiolipin tetrahexadecanoyl + 0.0037982 Phosphatidylglycerol dihexadec-9-enoyl + 0.0041649 cardiolipin tetrahexadec-9-enoyl + 0.00037815 cardiolipin tetraoctadecanoyl + 0.011557 Phosphatidylglycerol dioctadec-11-enoyl + 0.011889 cardiolipin tetraoctadec-11-enoyl + 0.094677 L-Tyrosine + 0.10702 L-Lysine + 0.20202 CMP + 0.099817 UMP + 0.053367 Peptidoglycan polymer (n subunits) + 0.016114 dTMP + 1e-06 Heme + 2.5e-05 Glycogen + 0.03128 dCMP + 0.016114 dAMP + 0.03128 dGMP + 0.19855 GMP + 0.047824 phosphatidylethanolamine dihexadecanoyl + 0.020287 phosphatidylethanolamine dihexadec-9enoyl + 0.0020692 phosphatidylethanolamine dioctadecanoyl + 0.068198 phosphatidylethanolamine dioctadec-11-enoyl + 0.00097843 clpn190cyc + 0.00053681 clpn170cyc + 0.0013602 pe170cyc + 0.0030243 pe190cyc + 0.00079222 pg170cyc + 0.0015844 pg190cyc → 59.81 H+ + 59.81 Phosphate + 59.81 ADP + 0.69664 PPi  (cytosol)

4. Pseudomonas biomass limited lipids
   59.81 H2O + 0.19852 L-Aspartate + 59.81 ATP + 0.037522 L-Cysteine + 0.22711 L-Glutamate + 0.15885 L-Glutamine + 0.18967 L-Proline + 0.075597 L-Methionine + 0.15571 L-Isoleucine + 0.25796 L-Valine + 0.080962 L-Histidine + 0.10147 AMP + 0.15587 L-Threonine + 0.56945 Putrescine + 0.28478 L-Arginine + 0.46473 L-Leucine + 0.012557 Phosphatidylglycerol dihexadecanoyl + 0.00042166 Phosphatidylglycerol dioctadecanoyl + 0.025523 Pseudomonas aeruginosa Lipid A + 0.20628 L-Serine + 0.055547 L-Tryptophan + 0.098535 L-Asparagine + 0.13262 L-Phenylalanine + 0.43505 L-Alanine + 0.31517 Glycine + 0.0037982 Phosphatidylglycerol dihexadec-9-enoyl + 0.011557 Phosphatidylglycerol dioctadec-11-enoyl + 0.094677 L-Tyrosine + 0.10702 L-Lysine + 0.20202 CMP + 0.099817 UMP + 0.053367 Peptidoglycan polymer (n subunits) + 0.016114 dTMP + 1e-06 Heme + 2.5e-05 Glycogen + 0.03128 dCMP + 0.016114 dAMP + 0.03128 dGMP + 0.19855 GMP + 0.047824 phosphatidylethanolamine dihexadecanoyl + 0.020287 phosphatidylethanolamine dihexadec-9enoyl + 0.0020692 phosphatidylethanolamine dioctadecanoyl + 0.068198 phosphatidylethanolamine dioctadec-11-enoyl → 59.81 H+ + 59.81 Phosphate + 59.81 ADP + 0.69664 PPi  (cytosol)